Pathway: Metabolic pathways - Pseudomonas gorinensis (part 9 of 10)
KEGG pathway psk01100
Organism: Pseudomonas gorinensis (Prokaryotes > Bacteria > other Gammaproteobacteria > Pseudomonas)
Genes are placed on KEGG's reference pathway by orthology. The organism may not use every step.
Only part of this genome's gene assignments is listed here.

Further reactions:
  GDP-mannose <=> GDP-D-mannuronate. GDP-mannose + H2O + 2 NAD+ <=> GDP-D-mannuronate + 2 NADH + 2 H+ (R00880, EC 1.1.1.132). Catalysed by GDP-mannose 6-dehydrogenase: U771_06125.
  GDP-D-mannuronate <=> (beta-D-Mannuronate)n. GDP-D-mannuronate + (beta-D-Mannuronate)n <=> (beta-D-Mannuronate)n + GDP (R08692, EC 2.4.1.33). Catalysed by mannuronan synthase: U771_06120; mannuronan synthase: U771_06115.
  (beta-D-Mannuronate)n <=> (Alginate)n (R08693, EC 5.1.3.37). Catalysed by mannuronan 5-epimerase: U771_06100.
  (Alginate)n <=> Oligouronide with 4-deoxy-alpha-L-erythro-hex-4-enopyranuronosyl group (R03706, EC 4.2.2.3). Catalysed by poly(beta-D-mannuronate) lyase: algL (U771_06090).
  L-Alanine <=> D-Alanine (R00401, EC 5.1.1.1). Catalysed by alanine racemase: U771_30835.
  L-Citrulline <=> L-Arginine. L-Arginine + H2O <=> L-Citrulline + Ammonia (R00552, EC 3.5.3.6). Catalysed by arginine deiminase: U771_25360.
  4-Guanidinobutanamide <=> 4-Guanidinobutanoate. 4-Guanidinobutanamide + H2O <=> 4-Guanidinobutanoate + Ammonia (R03180, EC 3.5.1.4). Catalysed by amidase: U771_11865, U771_17945, U771_18465, U771_24850.
  4-Guanidinobutanoate <=> 4-Aminobutanoate. 4-Guanidinobutanoate + H2O <=> 4-Aminobutanoate + Urea (R01990, EC 3.5.3.7). Catalysed by guanidinobutyrase: U771_23485.
  L-Arginine <=> D-Arginine (R00567, EC 5.1.1.10). Catalysed by amino-acid racemase: U771_15710.
  5-Guanidino-2-oxopentanoate <=> 4-Guanidinobutanal. 5-Guanidino-2-oxopentanoate <=> 4-Guanidinobutanal + CO2 (R03178, EC 4.1.1.75). Catalysed by 5-guanidino-2-oxopentanoate decarboxylase: U771_11345.
  4-Guanidinobutanal <=> 4-Guanidinobutanoate. 4-Guanidinobutanal + NAD+ + H2O <=> 4-Guanidinobutanoate + NADH + H+ (R03177, EC 1.2.1.54). Catalysed by 4-guanidinobutyraldehyde dehydrogenase / NAD-dependent aldehyde dehydrogenase: U771_30880.
  L-Arginine <=> 5-Guanidino-2-oxopentanoate. L-Arginine + Pyruvate <=> 5-Guanidino-2-oxopentanoate + L-Alanine (R08197, EC 2.6.1.84). Catalysed by arginine:pyruvate transaminase: U771_16930.
  Indole <=> L-Tryptophan. L-Serine + Indole <=> L-Tryptophan + H2O (R00674, EC 4.2.1.20). Catalysed by tryptophan synthase alpha chain: trpA; tryptophan synthase beta chain: U771_00395.
  3-Dehydroshikimate <=> Shikimate. Shikimate + PQQ <=> 3-Dehydroshikimate + PQQH2 (R02415, EC 1.1.5.8). Catalysed by quinate dehydrogenase (quinone): U771_12485.
  3-Dehydroshikimate <=> Shikimate. Shikimate + NAD+ <=> 3-Dehydroshikimate + NADH + H+ (R06847, EC 1.1.1.24). Catalysed by quinate/shikimate dehydrogenase (NAD+): U771_27605.
  Pyridoxal phosphate <=> Pyridoxamine phosphate. Pyridoxamine phosphate + H2O + Oxygen <=> Pyridoxal phosphate + Ammonia + Hydrogen peroxide (R00277, EC 1.4.3.5). Catalysed by pyridoxamine 5'-phosphate oxidase: U771_07805, U771_13825.
  Pyridoxamine phosphate <=> Pyridoxamine. ATP + Pyridoxamine <=> ADP + Pyridoxamine phosphate (R02493, EC 2.7.1.35). Catalysed by pyridoxine kinase: U771_31450.
  D-Gluconic acid <=> D-Glucono-1,5-lactone. D-Glucono-1,5-lactone + H2O <=> D-Gluconic acid (R01519, EC 3.1.1.17). Catalysed by gluconolactonase: U771_18480.
  D-Glucono-1,5-lactone <=> beta-D-Glucose. beta-D-Glucose + NAD+ <=> D-Glucono-1,5-lactone + NADH + H+ (R01520, EC 1.1.1.47). Catalysed by glucose 1-dehydrogenase: U771_10865.
  D-Glucono-1,5-lactone <=> beta-D-Glucose. beta-D-Glucose + NADP+ <=> D-Glucono-1,5-lactone + NADPH + H+ (R01521, EC 1.1.1.47). Catalysed by glucose 1-dehydrogenase: U771_10865.
  D-Glucono-1,5-lactone <=> D-Glucose. D-Glucose + Ubiquinone <=> D-Glucono-1,5-lactone + Ubiquinol (R06620, EC 1.1.5.2). Catalysed by quinoprotein glucose dehydrogenase: U771_06560.
  D-Gluconic acid <=> 6-Phospho-D-gluconate. ATP + D-Gluconic acid <=> ADP + 6-Phospho-D-gluconate (R01737, EC 2.7.1.12). Catalysed by gluconokinase: U771_25010.
  O-Phospho-L-serine <=> L-Cysteine. O-Phospho-L-serine + Hydrogen sulfide <=> L-Cysteine + Orthophosphate (R07274, EC 2.5.1.47). Catalysed by cysteine synthase: U771_07825, U771_08830, U771_24040.
  Tryptamine <=> Indole-3-acetaldehyde. Tryptamine + H2O + Oxygen <=> Indole-3-acetaldehyde + Ammonia + Hydrogen peroxide (R02173, EC 1.4.3.4). Catalysed by monoamine oxidase: U771_21330.
  Thymine <=> Thymidine. Thymidine + Orthophosphate <=> Thymine + 2-Deoxy-D-ribose 1-phosphate (R01570, EC 2.4.2.2). Catalysed by purine/pyrimidine-nucleoside phosphorylase: U771_22905.
  dTTP <=> dTMP. dTTP + H2O <=> dTMP + Diphosphate (R11323, EC 3.6.1.9, 3.6.1.-). Catalysed by nucleoside triphosphate diphosphatase: U771_23455; nucleoside triphosphate pyrophosphatase: U771_05540.
  dTMP <=> Thymine. dTMP + H2O <=> Thymine + 2-Deoxy-D-ribose 1-phosphate (R12956, EC 3.2.2.10). Catalysed by pyrimidine/purine-5'-nucleotide nucleosidase: U771_09150.
  Thymidine <=> dTMP. dTMP + H2O <=> Thymidine + Orthophosphate (R01569, EC 3.1.3.5). Catalysed by 5'-nucleotidase: U771_09615; 5'/3'-nucleotidase: U771_07645.
  7,8-Diaminononanoate <=> 8-Amino-7-(carboxyamino)nonanoate. 7,8-Diaminononanoate + CO2 <=> 8-Amino-7-(carboxyamino)nonanoate (R12933, EC 6.3.3.3). Catalysed by dethiobiotin synthetase: U771_29030.
  3-Hydroxypimeloyl-CoA <=> 3-Oxopimeloyl-CoA. 3-Hydroxypimeloyl-CoA + NAD+ <=> 3-Oxopimeloyl-CoA + NADH + H+ (R05305, EC 1.1.1.35). Catalysed by 3-hydroxyacyl-CoA dehydrogenase / enoyl-CoA hydratase / 3-hydroxybutyryl-CoA epimerase: U771_24235; 3-hydroxyacyl-CoA dehydrogenase / enoyl-CoA hydratase / 3-hydroxybutyryl-CoA epimerase / enoyl-CoA isomerase: fadB.
  3-Oxopimeloyl-CoA <=> Glutaryl-CoA. 3-Oxopimeloyl-CoA + CoA <=> Glutaryl-CoA + Acetyl-CoA (R05586, EC 2.3.1.16). Catalysed by acetyl-CoA acyltransferase: fadA, U771_22515.
  Biotin <=> Biotinyl-5'-AMP. ATP + Biotin <=> Diphosphate + Biotinyl-5'-AMP (R01074, EC 6.3.4.15). Catalysed by BirA family transcriptional regulator, biotin operon repressor / biotin---[acetyl-CoA-carboxylase] ligase: U771_28650.
  Biotinyl-5'-AMP <=> Holo-[carboxylase]. Biotinyl-5'-AMP + Apo-[carboxylase] <=> AMP + Holo-[carboxylase] (R05145, EC 6.3.4.15). Catalysed by BirA family transcriptional regulator, biotin operon repressor / biotin---[acetyl-CoA-carboxylase] ligase: U771_28650.
  Naphthalene-1,2-diol <=> 1-Hydroxy-2-naphthoate. 1-Hydroxy-2-naphthoate + NADH + H+ + Oxygen <=> Naphthalene-1,2-diol + CO2 + NAD+ + H2O (R05632, EC 1.14.13.1). Catalysed by salicylate hydroxylase: U771_15980.
  Salicylate <=> Catechol. Salicylate + Oxygen + NADH + H+ <=> Catechol + CO2 + NAD+ + H2O (R00818, EC 1.14.13.1). Catalysed by salicylate hydroxylase: U771_15980.
  (S)-Allantoin <=> (R)(-)-Allantoin (R03925, EC 5.1.99.3). Catalysed by allantoin racemase: U771_24140.
  (S)-Ureidoglycolate <=> Urea. (S)-Ureidoglycolate <=> Glyoxylate + Urea (R00776, EC 4.3.2.3). Catalysed by ureidoglycolate lyase: U771_22740.
  Urea <=> Urea-1-carboxylate. ATP + Urea + HCO3- <=> ADP + Orthophosphate + Urea-1-carboxylate (R00774, EC 6.3.4.6). Catalysed by urea/guanidine carboxylase: U771_08315, U771_24935.
  Urea-1-carboxylate <=> CO2. Urea-1-carboxylate + H2O <=> 2 CO2 + 2 Ammonia (R00005, EC 3.5.1.54). Catalysed by allophanate hydrolase: U771_18055.
  Urea <=> HCO3-. Urea + 2 H2O <=> HCO3- + 2 Ammonia (R13420, EC 3.5.1.5). Catalysed by urease subunit alpha: ureC (U771_03325); urease subunit beta: ureB (U771_03330); urease subunit gamma: ureA (U771_03345).
  HCO3- <=> CO2. HCO3- + H+ <=> CO2 + H2O (R10092, EC 4.2.1.1). Catalysed by carbonic anhydrase: U771_00495, U771_03795.
  alpha-Maltose 1-phosphate <=> Amylose. alpha-Maltose 1-phosphate + Amylose(n) <=> Orthophosphate + Amylose(n+2) (R09994, EC 2.4.99.16). Catalysed by starch synthase (maltosyl-transferring): U771_14635.
  Starch <=> Dextrin. Starch <=> Dextrin + Maltose (R02112, EC 3.2.1.1). Catalysed by maltose alpha-D-glucosyltransferase / alpha-amylase: U771_14640.
  Maltodextrin <=> Maltose. Maltodextrin + H2O <=> Maltose (R11262, EC 3.2.1.1). Catalysed by maltose alpha-D-glucosyltransferase / alpha-amylase: U771_14640.
  Maltose <=> alpha,alpha-Trehalose (R01557, EC 5.4.99.16). Catalysed by maltose alpha-D-glucosyltransferase / alpha-amylase: U771_14640.
  Maltose <=> D-Glucose. Amylose + n D-Glucose <=> n Maltose (R05196, EC 2.4.1.25). Catalysed by 4-alpha-glucanotransferase: U771_17850.
  S-Adenosyl-L-homocysteine <=> S-Inosyl-L-homocysteine. S-Adenosyl-L-homocysteine + H2O <=> S-Inosyl-L-homocysteine + Ammonia (R00193, EC 3.5.4.28). Catalysed by 5-methylthioadenosine/S-adenosylhomocysteine deaminase: U771_09260.
  Tetrahydrobiopterin <=> 4a-Hydroxytetrahydrobiopterin. L-Phenylalanine + Tetrahydrobiopterin + Oxygen <=> L-Tyrosine + 4a-Hydroxytetrahydrobiopterin (R07211, EC 1.14.16.1). Catalysed by phenylalanine-4-hydroxylase: phhA.
  4a-Hydroxytetrahydrobiopterin <=> Dihydrobiopterin. 4a-Hydroxytetrahydrobiopterin <=> Dihydrobiopterin + H2O (R04734, EC 4.2.1.96). Catalysed by 4a-hydroxytetrahydrobiopterin dehydratase: phhB (U771_23215).
  Tetrahydrobiopterin <=> 7,8-Dihydrobiopterin. Tetrahydrobiopterin + NADP+ <=> 7,8-Dihydrobiopterin + NADPH + H+ (R11765, EC 1.5.1.3). Catalysed by dihydrofolate reductase: U771_30025.
  L-Ornithine <=> L-Proline. L-Ornithine <=> L-Proline + Ammonia (R00671, EC 4.3.1.12). Catalysed by ornithine cyclodeaminase: U771_21045.
  O-Acetyl-L-serine <=> S-Sulfo-L-cysteine. O-Acetyl-L-serine + Thiosulfate <=> S-Sulfo-L-cysteine + Acetate (R03132, EC 2.5.1.144). Catalysed by S-sulfo-L-cysteine synthase (O-acetyl-L-serine-dependent): U771_23470.
  Naringenin <=> Naringenin 7-O-beta-D-glucoside. Naringenin 7-O-beta-D-glucoside + H2O <=> Naringenin + beta-D-Glucose (R13081, EC 3.2.1.21). Catalysed by beta-glucosidase: U771_06715, U771_08130, U771_21415.
  Tyramine <=> 4-Hydroxyphenylacetaldehyde. Tyramine + H2O + Oxygen <=> 4-Hydroxyphenylacetaldehyde + Ammonia + Hydrogen peroxide (R02382, EC 1.4.3.4, 1.4.3.-). Catalysed by monoamine oxidase: U771_21330; tyramine oxidase subunit A: U771_16320; tyramine oxidase subunit B: U771_16330.
  (S)-4-Hydroxymandelonitrile <=> Dhurrin. Dhurrin + H2O <=> (S)-4-Hydroxymandelonitrile + beta-D-Glucose (R10035, EC 3.2.1.21). Catalysed by beta-glucosidase: U771_06715, U771_08130, U771_21415.
  Galactosylceramide <=> Sulfatide. Sulfatide + H2O <=> Galactosylceramide + Sulfate (R04856, EC 3.1.6.1). Catalysed by arylsulfatase: U771_01290.
  Reduced FMN <=> FMN. Reduced FMN + NADP+ <=> FMN + NADPH + H+ (R05706, EC 1.5.1.38). Catalysed by FMN reductase: U771_10680, U771_30290.
  Reduced FMN <=> Dimethylbenzimidazole. Reduced FMN + Oxygen <=> Dimethylbenzimidazole + D-Erythrose 4-phosphate + H2O (R09083, EC 1.13.11.79). Catalysed by 5,6-dimethylbenzimidazole synthase: U771_23370.
  Reduced FMN <=> Prenylated FMNH2. Dimethylallyl phosphate + Reduced FMN <=> Prenylated FMNH2 + Orthophosphate (R11225, EC 2.5.1.129). Catalysed by flavin prenyltransferase: U771_27970.
  2-Hydroxyhepta-2,4-dienedioate <=> 2,4-Dihydroxyhept-2-enedioate. 2-Hydroxyhepta-2,4-dienedioate + H2O <=> 2,4-Dihydroxyhept-2-enedioate (R06897, EC 4.2.1.-). Catalysed by 2-oxo-hept-3-ene-1,7-dioate hydratase: U771_17305.
  2-Oxohept-3-enedioate <=> 2,4-Dihydroxyhept-2-enedioate. 2-Oxohept-3-enedioate + H2O <=> 2,4-Dihydroxyhept-2-enedioate (R04132, EC 4.2.1.-). Catalysed by 2-oxo-hept-3-ene-1,7-dioate hydratase: U771_17305.
  L-Ribulose 5-phosphate <=> L-Ribulose. ATP + L-Ribulose <=> ADP + L-Ribulose 5-phosphate (R02439, EC 2.7.1.16). Catalysed by ribulokinase: U771_21175.
  Formaldehyde <=> Formate. Formaldehyde + NAD+ + H2O <=> Formate + NADH + H+ (R00604, EC 1.2.1.46). Catalysed by glutathione-independent formaldehyde dehydrogenase: U771_29175.
  S-(Hydroxymethyl)glutathione <=> S-Formylglutathione. S-(Hydroxymethyl)glutathione + NAD+ <=> S-Formylglutathione + NADH + H+ (R06983, EC 1.1.1.284). Catalysed by S-(hydroxymethyl)glutathione dehydrogenase / alcohol dehydrogenase: U771_07625.
  S-Formylglutathione <=> Formate. S-Formylglutathione + H2O <=> Formate + Glutathione (R00527, EC 3.1.2.12). Catalysed by S-formylglutathione hydrolase: U771_07630.
  Methylamine <=> N-Methyl-L-glutamate. Methylamine + L-Glutamate <=> Ammonia + N-Methyl-L-glutamate (R01586, EC 2.1.1.21). Catalysed by methylamine---glutamate N-methyltransferase subunit A: U771_12085; methylamine---glutamate N-methyltransferase subunit B: U771_12090; methylamine---glutamate N-methyltransferase subunit C: U771_12095.
  Trimethylamine <=> Trimethylamine N-oxide. Trimethylamine + NADPH + H+ + Oxygen <=> Trimethylamine N-oxide + NADP+ + H2O (R05623, EC 1.14.13.148). Catalysed by trimethylamine monooxygenase: U771_12125.
  D-Galacturonate <=> D-Galactaro-1,5-lactone. D-Galacturonate + NAD+ <=> D-Galactaro-1,5-lactone + NADH + H+ (R10841, EC 1.1.1.203). Catalysed by uronate dehydrogenase: U771_20825, U771_25030.
  Molybdoenzyme molybdenum cofactor <=> Guanylyl molybdenum cofactor. Molybdoenzyme molybdenum cofactor + GTP <=> Guanylyl molybdenum cofactor + Diphosphate (R11581, EC 2.7.7.77). Catalysed by molybdenum cofactor guanylyltransferase: U771_09830.
  Molybdoenzyme molybdenum cofactor <=> Cytidylyl molybdenum cofactor. Molybdoenzyme molybdenum cofactor + CTP <=> Cytidylyl molybdenum cofactor + Diphosphate (R11582, EC 2.7.7.76). Catalysed by molybdenum cofactor cytidylyltransferase: U771_24515.
  Dopamine <=> 3,4-Dihydroxyphenylacetaldehyde. Dopamine + H2O + Oxygen <=> 3,4-Dihydroxyphenylacetaldehyde + Ammonia + Hydrogen peroxide (R04300, EC 1.4.3.4, 1.4.3.-). Catalysed by monoamine oxidase: U771_21330; tyramine oxidase subunit A: U771_16320; tyramine oxidase subunit B: U771_16330.
  3-Methoxytyramine <=> 3-Methoxy-4-hydroxyphenylacetaldehyde. 3-Methoxytyramine + H2O + Oxygen <=> 3-Methoxy-4-hydroxyphenylacetaldehyde + Hydrogen peroxide + Ammonia (R04890, EC 1.4.3.4). Catalysed by monoamine oxidase: U771_21330.
  5-Oxoproline <=> L-Glutamate. ATP + 5-Oxoproline + 2 H2O <=> ADP + Orthophosphate + L-Glutamate (R00251, EC 3.5.2.9). Catalysed by 5-oxoprolinase (ATP-hydrolysing) subunit A: U771_08795, U771_24940; 5-oxoprolinase (ATP-hydrolysing) subunit B: U771_08800; 5-oxoprolinase (ATP-hydrolysing) subunit C: U771_08805.
  Propanoate <=> Propanoyl-CoA. ATP + Propanoate + CoA <=> ADP + Orthophosphate + Propanoyl-CoA (R00920, EC 6.2.1.13). Catalysed by acetate---CoA ligase (ADP-forming): U771_11340.
  Propanoate <=> Propanoyl-CoA. ATP + Propanoate + CoA <=> AMP + Diphosphate + Propanoyl-CoA (R00925, EC 6.2.1.1). Catalysed by acetyl-CoA synthetase: U771_15805, U771_17970, U771_24775, U771_27055.
  myo-Inositol 4-phosphate <=> myo-Inositol. myo-Inositol 4-phosphate + H2O <=> myo-Inositol + Orthophosphate (R01186, EC 3.1.3.25). Catalysed by myo-inositol-1(or 4)-monophosphatase: U771_09985, U771_26335.
  Glycerone <=> Glycerone phosphate. Phosphoenolpyruvate + Glycerone <=> Pyruvate + Glycerone phosphate (R01012, EC 2.7.1.121). Catalysed by phosphoenolpyruvate---glycerone phosphotransferase subunit DhaK: U771_14115; phosphoenolpyruvate---glycerone phosphotransferase subunit DhaL: U771_14110.
  Agmatine <=> N-Carbamoylputrescine. Agmatine + H2O <=> N-Carbamoylputrescine + Ammonia (R01416, EC 3.5.3.12). Catalysed by agmatine deiminase: U771_01715.
  4-Aminobutyraldehyde <=> 4-Aminobutanoate. 4-Aminobutyraldehyde + NADP+ + H2O <=> 4-Aminobutanoate + NADPH + H+ (R01986, EC 1.2.1.3). Catalysed by aldehyde dehydrogenase (NAD+): U771_11550, U771_16265, U771_21550.
  4-Aminobutyraldehyde <=> 4-Aminobutanoate. 4-Aminobutyraldehyde + NAD+ + H2O <=> 4-Aminobutanoate + NADH + H+ (R02549, EC 1.2.1.19, 1.2.1.3, 1.2.1.-). Catalysed by aldehyde dehydrogenase (NAD+): U771_11550, U771_16265, U771_21550; aminobutyraldehyde dehydrogenase: U771_07220, U771_07245; 4-guanidinobutyraldehyde dehydrogenase / NAD-dependent aldehyde dehydrogenase: U771_30880.
  Putrescine <=> 4-Aminobutyraldehyde. Putrescine + Pyruvate <=> 4-Aminobutyraldehyde + L-Alanine (R08714, EC 2.6.1.113). Catalysed by putrescine---pyruvate transaminase: U771_30245.
  Carboxyspermidine <=> Spermidine. Carboxyspermidine <=> Spermidine + CO2 (R09081, EC 4.1.1.96). Catalysed by carboxynorspermidine decarboxylase: U771_19065.
  5-Hydroxy-N-formylkynurenine <=> 5-Hydroxykynurenine. 5-Hydroxy-N-formylkynurenine + H2O <=> 5-Hydroxykynurenine + Formate (R04911, EC 3.5.1.9). Catalysed by arylformamidase: U771_26835.
  L-Noradrenaline <=> 3,4-Dihydroxymandelaldehyde. L-Noradrenaline + H2O + Oxygen <=> 3,4-Dihydroxymandelaldehyde + Ammonia + Hydrogen peroxide (R02532, EC 1.4.3.4). Catalysed by monoamine oxidase: U771_21330.
  3,4-Dihydroxymandelaldehyde <=> L-Adrenaline. L-Adrenaline + H2O + Oxygen <=> 3,4-Dihydroxymandelaldehyde + Methylamine + Hydrogen peroxide (R02919, EC 1.4.3.4). Catalysed by monoamine oxidase: U771_21330.
  L-Metanephrine <=> 3-Methoxy-4-hydroxyphenylglycolaldehyde. L-Metanephrine + H2O + Oxygen <=> 3-Methoxy-4-hydroxyphenylglycolaldehyde + Hydrogen peroxide + Methylamine (R04894, EC 1.4.3.4). Catalysed by monoamine oxidase: U771_21330.
  3,4-Dihydroxymandelaldehyde <=> 3,4-Dihydroxyphenylethyleneglycol. 3,4-Dihydroxyphenylethyleneglycol + NAD+ <=> 3,4-Dihydroxymandelaldehyde + NADH + H+ (R04880, EC 1.1.1.1). Catalysed by S-(hydroxymethyl)glutathione dehydrogenase / alcohol dehydrogenase: U771_07625; alcohol dehydrogenase, propanol-preferring: U771_16620, U771_16690; alcohol dehydrogenase: U771_08195.
  L-Normetanephrine <=> 3-Methoxy-4-hydroxyphenylglycolaldehyde. L-Normetanephrine + H2O + Oxygen <=> 3-Methoxy-4-hydroxyphenylglycolaldehyde + Ammonia + Hydrogen peroxide (R04893, EC 1.4.3.4). Catalysed by monoamine oxidase: U771_21330.
  Creatinine <=> Creatine. Creatinine + H2O <=> Creatine (R01884, EC 3.5.2.10). Catalysed by creatinine amidohydrolase: U771_18985.
  Creatinine <=> N-Methylhydantoin. Creatinine + H2O <=> N-Methylhydantoin + Ammonia (R02922, EC 3.5.4.21). Catalysed by cytosine/creatinine deaminase: U771_10955.
  N-Methylhydantoin <=> N-Carbamoylsarcosine. ATP + N-Methylhydantoin + 2 H2O <=> ADP + Orthophosphate + N-Carbamoylsarcosine (R03187, EC 3.5.2.14). Catalysed by N-methylhydantoinase A: U771_16070; N-methylhydantoinase B: U771_16075.
  L-Glutamate 5-semialdehyde <=> L-Glutamate. L-Glutamate 5-semialdehyde + NAD+ + H2O <=> L-Glutamate + NADH + H+ (R00245, EC 1.2.1.88). Catalysed by RHH-type transcriptional regulator, proline utilization regulon repressor / proline dehydrogenase / delta 1-pyrroline-5-carboxylate dehydrogenase: putA.
  3'-Phosphoadenylyl sulfate <=> Adenylyl sulfate. 3'-Phosphoadenylyl sulfate + H2O <=> Adenylyl sulfate + Orthophosphate (R00508, EC 3.1.3.7). Catalysed by 3'(2'), 5'-bisphosphate nucleotidase: U771_01670.
  Galactitol <=> D-Tagatose. Galactitol + NAD+ <=> D-Tagatose + NADH + H+ (R02928, EC 1.1.1.16). Catalysed by galactitol 2-dehydrogenase / sorbitol dehydrogenase: U771_12995.
  sn-Glycerol 3-phosphate <=> Glycerone phosphate. sn-Glycerol 3-phosphate + NAD+ <=> Glycerone phosphate + NADH + H+ (R00842, EC 1.1.1.94). Catalysed by glycerol-3-phosphate dehydrogenase (NAD(P)+): U771_10175.
  sn-Glycerol 3-phosphate <=> Glycerone phosphate. sn-Glycerol 3-phosphate + NADP+ <=> Glycerone phosphate + NADPH + H+ (R00844, EC 1.1.1.94). Catalysed by glycerol-3-phosphate dehydrogenase (NAD(P)+): U771_10175.
  sn-Glycerol 3-phosphate <=> Glycerol. ATP + Glycerol <=> ADP + sn-Glycerol 3-phosphate (R00847, EC 2.7.1.30). Catalysed by glycerol kinase: glpK (U771_06880), U771_19545.
  sn-Glycerol 3-phosphate <=> Glycerone phosphate. sn-Glycerol 3-phosphate + FAD <=> Glycerone phosphate + FADH2 (R00848, EC 1.1.5.3). Catalysed by glycerol-3-phosphate dehydrogenase: glpD (U771_06870).
  sn-Glycerol 3-phosphate <=> 1-Acyl-sn-glycerol 3-phosphate. Acyl phosphate + sn-Glycerol 3-phosphate <=> 1-Acyl-sn-glycerol 3-phosphate + Orthophosphate (R12241, EC 2.3.1.275). Catalysed by acyl phosphate:glycerol-3-phosphate acyltransferase: U771_28900.
  1,2-Diacyl-sn-glycerol <=> Phosphatidate. ATP + 1,2-Diacyl-sn-glycerol <=> ADP + Phosphatidate (R02240, EC 2.7.1.107). Catalysed by diacylglycerol kinase (ATP): U771_07155.
  N-Acetyl-D-glucosamine 6-phosphate <=> D-Glucosamine 6-phosphate. N-Acetyl-D-glucosamine 6-phosphate + H2O <=> D-Glucosamine 6-phosphate + Acetate (R02059, EC 3.5.1.25). Catalysed by N-acetylglucosamine-6-phosphate deacetylase: U771_26050.
  3-(Methylthio)propanoate <=> 1,2-Dihydroxy-5-(methylthio)pent-1-en-3-one. 1,2-Dihydroxy-5-(methylthio)pent-1-en-3-one + Oxygen <=> 3-(Methylthio)propanoate + Formate + CO (R07363, EC 1.13.11.53). Catalysed by 1,2-dihydroxy-3-keto-5-methylthiopentene dioxygenase: U771_22600.
  1-Aminocyclopropane-1-carboxylate <=> 2-Oxobutanoate. 1-Aminocyclopropane-1-carboxylate + H2O <=> 2-Oxobutanoate + Ammonia (R00997, EC 3.5.99.7). Catalysed by 1-aminocyclopropane-1-carboxylate deaminase: U771_27330.
  Phytic acid <=> D-myo-Inositol 1,2,4,5,6-pentakisphosphate. Phytic acid + H2O <=> D-myo-Inositol 1,2,4,5,6-pentakisphosphate + Orthophosphate (R03371, EC 3.1.3.8). Catalysed by 3-phytase: U771_13140.
  Phytic acid <=> Inositol 1,2,3,5,6-pentakisphosphate. Phytic acid + H2O <=> Inositol 1,2,3,5,6-pentakisphosphate + Orthophosphate (R03372, EC 3.1.3.26). Catalysed by 4-phytase / acid phosphatase: U771_10000, U771_10005.
  Ethanolamine <=> Acetaldehyde. Ethanolamine <=> Acetaldehyde + Ammonia (R00749, EC 4.3.1.7). Catalysed by ethanolamine ammonia-lyase large subunit: U771_27995; ethanolamine ammonia-lyase small subunit: U771_28000.
  CDP-diacylglycerol <=> Phosphatidylglycerophosphate. CDP-diacylglycerol + sn-Glycerol 3-phosphate <=> CMP + Phosphatidylglycerophosphate (R01801, EC 2.7.8.5). Catalysed by CDP-diacylglycerol---glycerol-3-phosphate 3-phosphatidyltransferase: U771_11395.
  D-Glucose 6-phosphate <=> D-Glucose. ATP + D-Glucose <=> ADP + D-Glucose 6-phosphate (R00299, EC 2.7.1.2). Catalysed by glucokinase: U771_25730.
  D-Glucose 6-phosphate <=> D-Fructose 6-phosphate (R00771, EC 5.3.1.9). Catalysed by glucose-6-phosphate isomerase: U771_27050.
  Glutathione <=> Cys-Gly. Glutathione + H2O <=> Cys-Gly + L-Glutamate (R00494, EC 3.4.19.13). Catalysed by gamma-glutamyltranspeptidase / glutathione hydrolase: U771_03910, U771_11700, U771_14885.
  Cys-Gly <=> Glycine + L-Cysteine. Cys-Gly + H2O <=> L-Cysteine + Glycine (R00899, EC 3.4.11.1, 3.4.11.2). Catalysed by leucyl aminopeptidase: U771_06430; aminopeptidase N: pepN (U771_14490).
  Glutathione <=> (5-L-Glutamyl)-L-amino acid. Glutathione + L-Amino acid <=> Cys-Gly + (5-L-Glutamyl)-L-amino acid (R01262, EC 2.3.2.2). Catalysed by gamma-glutamyltranspeptidase / glutathione hydrolase: U771_03910, U771_11700, U771_14885.
  Glutathione <=> R-S-Glutathione. RX + Glutathione <=> Halide + R-S-Glutathione (R03522, EC 2.5.1.18). Catalysed by glutathione S-transferase: U771_10385, U771_15455, U771_18745, U771_19005, U771_21295, U771_22155, U771_22685, U771_25025, U771_25050, U771_30685.
  R-S-Glutathione <=> R-S-Cysteinylglycine. R-S-Glutathione + H2O <=> R-S-Cysteinylglycine + L-Glutamate (R03916, EC 2.3.2.2). Catalysed by gamma-glutamyltranspeptidase / glutathione hydrolase: U771_03910, U771_11700, U771_14885.
  R-S-Cysteinylglycine <=> S-Substituted L-cysteine. R-S-Cysteinylglycine + H2O <=> S-Substituted L-cysteine + Glycine (R04951, EC 3.4.11.1, 3.4.11.2). Catalysed by leucyl aminopeptidase: U771_06430; aminopeptidase N: pepN.
  Glutathione disulfide <=> Glutathione. 2 Glutathione + NADP+ <=> Glutathione disulfide + NADPH + H+ (R00115, EC 1.8.1.7). Catalysed by glutathione reductase (NADPH): U771_15605.
  Glutathione <=> 5-Oxoproline + Cys-Gly. Glutathione <=> Cys-Gly + 5-Oxoproline (R11861, EC 4.3.2.7). Catalysed by glutathione-specific gamma-glutamylcyclotransferase: U771_30460.
  Glutathione disulfide <=> Glutathione. Hydrogen peroxide + 2 Glutathione <=> Glutathione disulfide + 2 H2O (R00274, EC 1.11.1.9). Catalysed by glutathione peroxidase: U771_09735, U771_23315, U771_26695.
  L-Fuculose 1-phosphate <=> Glycerone phosphate. L-Fuculose 1-phosphate <=> Glycerone phosphate + (S)-Lactaldehyde (R02262, EC 4.1.2.17). Catalysed by L-fuculose-phosphate aldolase: U771_08180.
  Nitroalkane <=> Nitrite. Ethylnitronate + Oxygen + Reduced FMN <=> Acetaldehyde + Nitrite + FMN + H2O (R00025, EC 1.13.12.16). Catalysed by nitronate monooxygenase: U771_17375, U771_28710.
  Peptide <=> L-Proline. Peptide + H2O <=> L-Proline + Peptide (R00135, EC 3.4.11.5). Catalysed by proline iminopeptidase: U771_02190, U771_09215.
  (R)-Malate <=> Pyruvate. (R)-Malate + NAD+ <=> Pyruvate + CO2 + NADH + H+ (R00215, EC 1.1.1.83). Catalysed by tartrate dehydrogenase/decarboxylase / D-malate dehydrogenase: U771_11530.
  4-Hydroxy-2-oxoglutarate <=> Glyoxylate. 4-Hydroxy-2-oxoglutarate <=> Pyruvate + Glyoxylate (R00470, EC 4.1.3.42). Catalysed by 2-dehydro-3-deoxyphosphogluconate aldolase / (4S)-4-hydroxy-2-oxoglutarate aldolase: U771_25135.
  L-Asparagine <=> L-Aspartate. L-Asparagine + H2O <=> L-Aspartate + Ammonia (R00485, EC 3.5.1.1, 3.5.1.38). Catalysed by L-asparaginase: U771_31310; glutamin-(asparagin-)ase: U771_21775.
  Formamide <=> Ammonia. Formamide + H2O <=> Formate + Ammonia (R00524, EC 3.5.1.49). Catalysed by formamidase: U771_19490.
  Nitrile <=> Ammonia. Nitrile + 2 H2O <=> Carboxylate + Ammonia (R00540, EC 3.5.5.1). Catalysed by nitrilase: U771_18260.
  L-Asparagine <=> L-Aspartate. ATP + L-Aspartate + L-Glutamine + H2O <=> AMP + Diphosphate + L-Asparagine + L-Glutamate (R00578, EC 6.3.5.4). Catalysed by asparagine synthase (glutamine-hydrolysing): U771_22530.
  ITP <=> IMP. ITP + H2O <=> IMP + Diphosphate (R00720, EC 3.6.1.66). Catalysed by XTP/dITP diphosphohydrolase: U771_29875; nucleoside triphosphate diphosphatase: U771_23455.
  ITP <=> IDP. ATP + IDP <=> ADP + ITP (R00722, EC 2.7.4.6). Catalysed by nucleoside-diphosphate kinase: U771_26280.
  Ethanol <=> Acetaldehyde. Ethanol + NADP+ <=> Acetaldehyde + NADPH + H+ (R00746, EC 1.1.1.2). Catalysed by alcohol dehydrogenase (NADP+): U771_12720, U771_24335.
  Ethanol <=> Acetaldehyde. Ethanol + NAD+ <=> Acetaldehyde + NADH + H+ (R00754, EC 1.1.1.1). Catalysed by S-(hydroxymethyl)glutathione dehydrogenase / alcohol dehydrogenase: U771_07625; alcohol dehydrogenase, propanol-preferring: U771_16620, U771_16690; alcohol dehydrogenase: U771_08195.
  Mannitol <=> D-Fructose. Mannitol + NAD+ <=> D-Fructose + NADH + H+ (R00868, EC 1.1.1.67). Catalysed by mannitol 2-dehydrogenase: U771_14530.
  D-Sorbitol <=> D-Fructose. D-Sorbitol + NAD+ <=> D-Fructose + NADH + H+ (R00875, EC 1.1.1.14, 1.1.1.-). Catalysed by L-iditol 2-dehydrogenase: U771_17530; galactitol 2-dehydrogenase / sorbitol dehydrogenase: U771_12995.
  D-Ribose <=> D-Ribose 5-phosphate. ATP + D-Ribose <=> ADP + D-Ribose 5-phosphate (R01051, EC 2.7.1.15). Catalysed by ribokinase: U771_21750.
  ADP-ribose <=> D-Ribose 5-phosphate. ADP-ribose + H2O <=> AMP + D-Ribose 5-phosphate (R01054, EC 3.6.1.13, 3.6.1.-). Catalysed by ADP-ribose diphosphatase: U771_02905; ADP compounds hydrolase: U771_01665.
  O-Acetyl-L-homoserine <=> L-Homocysteine. O-Acetyl-L-homoserine + Hydrogen sulfide <=> L-Homocysteine + Acetate (R01287, EC 2.5.1.49). Catalysed by O-acetylhomoserine (thiol)-lyase: U771_02725.
  2-Oxosuccinamate <=> Oxaloacetate. 2-Oxosuccinamate + H2O <=> Oxaloacetate + Ammonia (R00348, EC 3.5.1.3). Catalysed by omega-amidase: U771_26225.
  Acyl-[acyl-carrier protein] <=> trans-2,3-Dehydroacyl-[acyl-carrier protein]. Acyl-[acyl-carrier protein] + NADP+ <=> trans-2,3-Dehydroacyl-[acyl-carrier protein] + NADPH + H+ (R01404, EC 1.3.1.10). Catalysed by enoyl-[acyl-carrier protein] reductase I: U771_12480.
  5-Methylcytosine <=> Thymine. 5-Methylcytosine + H2O <=> Thymine + Ammonia (R01411, EC 3.5.4.1). Catalysed by cytosine/creatinine deaminase: U771_10955.
  D-Xylose <=> D-Xylonolactone. D-Xylose + NAD+ <=> D-Xylonolactone + NADH + H+ (R01429, EC 1.1.1.175). Catalysed by D-xylose 1-dehydrogenase: U771_12565.
  D-Xylose <=> D-Xylulose (R01432, EC 5.3.1.5). Catalysed by xylose isomerase: U771_12405.
  Cob(I)alamin <=> Cobamide coenzyme. ATP + Cob(I)alamin <=> Triphosphate + Cobamide coenzyme (R01492, EC 2.5.1.17). Catalysed by cob(I)alamin adenosyltransferase: U771_25555; cob(I)alamin adenosyltransferase: U771_23380.
  2-Amino-2-deoxy-D-gluconate <=> 2-Dehydro-3-deoxy-D-gluconate. 2-Amino-2-deoxy-D-gluconate <=> 2-Dehydro-3-deoxy-D-gluconate + Ammonia (R01544, EC 4.3.1.9). Catalysed by glucosaminate ammonia-lyase: U771_26675.
  Deoxycytidine <=> dCMP. dCMP + H2O <=> Deoxycytidine + Orthophosphate (R01664, EC 3.1.3.5). Catalysed by 5'-nucleotidase: U771_09615; 5'/3'-nucleotidase: U771_07645.
  Pyridoxal <=> Pyridoxine. Pyridoxine + NADP+ <=> Pyridoxal + NADPH + H+ (R01708, EC 1.1.1.65). Catalysed by pyridoxine 4-dehydrogenase: U771_18100.
  Pyridoxal <=> Pyridoxamine. Pyridoxamine + H2O + Oxygen <=> Pyridoxal + Ammonia + Hydrogen peroxide (R01710, EC 1.4.3.5). Catalysed by pyridoxamine 5'-phosphate oxidase: U771_07805, U771_13825.
  Pyridoxal <=> Pyridoxine. Pyridoxine + Oxygen <=> Pyridoxal + Hydrogen peroxide (R01711, EC 1.4.3.5). Catalysed by pyridoxamine 5'-phosphate oxidase: U771_07805, U771_13825.
  (R)-S-Lactoylglutathione <=> (R)-Lactate. (R)-S-Lactoylglutathione + H2O <=> Glutathione + (R)-Lactate (R01736, EC 3.1.2.6). Catalysed by hydroxyacylglutathione hydrolase: U771_05825, U771_14305.
  2-Keto-D-gluconic acid <=> D-Gluconic acid. D-Gluconic acid + NADP+ <=> 2-Keto-D-gluconic acid + NADPH + H+ (R01739, EC 1.1.1.215). Catalysed by glyoxylate/hydroxypyruvate/2-ketogluconate reductase: U771_06000.
